One subsystem of AGORA2 Streptococcus pneumoniae EU NP04, a genome-scale metabolic model of Streptococcus pneumoniae EU NP04, version 2.01: 92 reactions and 3 genes.

- 10-methyl-undecanoyl-ACP + proton + Malonyl-[acyl-carrier protein] → 12-methyl-3-oxo-tridecanoyl-ACP + acyl carrier protein + Carbon dioxide in the cytosol. 10-methyl-undecanoyl-ACPmalonyl-[acyl-carrier-protein] C-acyltransferase (decarboxylating) (EC 2.3.1.41), encoded by CN48_RS05645 and CN48_RS05670. MetaNetX MNXR47572.
- 12-methyl-3-oxo-tridecanoyl-ACP + proton + Nicotinamide adenine dinucleotide phosphate - reduced ⇌ 12-methyl-3-hydroxy-tridecanoyl-ACP + Nicotinamide adenine dinucleotide phosphate in the cytosol. 12-methyl-3-oxo-tridecanoyl-ACPNADP+ oxidoreductase (EC 1.1.1.100), encoded by CN48_RS05665. MetaNetX MNXR27700.
- 12-methyl-tridecanoyl-ACP + proton + Malonyl-[acyl-carrier protein] → 14-methyl-3-oxo-pentadecanoyl-ACP + acyl carrier protein + Carbon dioxide in the cytosol. 12-methyl-tridecanoyl-ACPmalonyl-[acyl-carrier-protein] C-acyltransferase (decarboxylating) (EC 2.3.1.41), encoded by CN48_RS05645 and CN48_RS05670. MetaNetX MNXR47573.
- 14-methyl-3-oxo-pentadecanoyl-ACP + proton + Nicotinamide adenine dinucleotide phosphate - reduced ⇌ 14-methyl-3-hydroxy-pentadecanoyl-ACP + Nicotinamide adenine dinucleotide phosphate in the cytosol. 14-methyl-3-oxo-pentadecanoyl-ACPNADP+ oxidoreductase (EC 1.1.1.100), encoded by CN48_RS05665. MetaNetX MNXR27704.
- 2-methylpropionyl-ACP,isobutyryl-ACP + proton + Malonyl-[acyl-carrier protein] → 4-methyl-3-oxo-pentanoyl-ACP + acyl carrier protein + Carbon dioxide in the cytosol. 2-methylpropionyl-ACPmalonyl-[acyl-carrier-protein] C-acyltransferase (decarboxylating) (EC 2.3.1.41), encoded by CN48_RS05670 and CN48_RS05645. MetaNetX MNXR47568.
- 4-methyl-3-oxo-pentanoyl-ACP + proton + Nicotinamide adenine dinucleotide phosphate - reduced ⇌ 4-methyl-3-hydroxy-pentanoyl-ACP + Nicotinamide adenine dinucleotide phosphate in the cytosol. 4-methyl-3-oxo-pentanoyl-ACPNADP+ oxidoreductase (EC 1.1.1.100), encoded by CN48_RS05665. MetaNetX MNXR27684.
- 3-methylbutanoyl-ACP,isovaleryl-ACP + proton + Malonyl-[acyl-carrier protein] → 5-methyl-3-oxo-hexanoyl-ACP + acyl carrier protein + Carbon dioxide in the cytosol. 3-methylbutanoyl-ACPmalonyl-[acyl-carrier-protein] C-acyltransferase (decarboxylating) (EC 2.3.1.41), encoded by CN48_RS05670 and CN48_RS05645. MetaNetX MNXR47561.
- 5-methyl-3-oxo-hexanoyl-ACP + proton + Nicotinamide adenine dinucleotide phosphate - reduced ⇌ 5-methyl-3-hydroxy-hexanoyl-ACP + Nicotinamide adenine dinucleotide phosphate in the cytosol. 5-methyl-3-oxo-hexanoyl-ACPNADP+ oxidoreductase (EC 1.1.1.100), encoded by CN48_RS05665. MetaNetX MNXR27659.
- 5-methyl-3-hydroxy-hexanoyl-ACP → 5-methyl-trans-hex-2-enoyl-ACP + Water in the cytosol. 5-methyl-3-hydroxy-hexanoyl-ACP hydro-lyase (EC 4.2.1.59), no gene assigned. MetaNetX MNXR27660.
- 5-methyl-trans-hex-2-enoyl-ACP + proton + Nicotinamide adenine dinucleotide - reduced → 5-methyl-hexanoyl-ACP + Nicotinamide adenine dinucleotide in the cytosol. 5-methyl-trans-hex-2-enoyl-ACPNAD+ oxidoreductase (A-specific) (EC 1.3.1.9), no gene assigned. MetaNetX MNXR27713.
- 5-methyl-hexanoyl-ACP + proton + Malonyl-[acyl-carrier protein] → 7-methyl-3-oxo-octanoyl-ACP + acyl carrier protein + Carbon dioxide in the cytosol. 5-methyl-hexanoyl-ACPmalonyl-[acyl-carrier-protein] C-acyltransferase (decarboxylating) (EC 2.3.1.41), encoded by CN48_RS05670 and CN48_RS05645. MetaNetX MNXR47562.
- 7-methyl-3-oxo-octanoyl-ACP + proton + Nicotinamide adenine dinucleotide phosphate - reduced ⇌ 7-methyl-3-hydroxy-octanoyl-ACP + Nicotinamide adenine dinucleotide phosphate in the cytosol. 7-methyl-3-oxo-octanoyl-ACPNADP+ oxidoreductase (EC 1.1.1.100), encoded by CN48_RS05665. MetaNetX MNXR27663.
- 7-methyl-3-hydroxy-octanoyl-ACP → 7-methyl-trans-oct-2-enoyl-ACP + Water in the cytosol. 7-methyl-3-hydroxy-octanoyl-ACP hydro-lyase (EC 4.2.1.59), no gene assigned. MetaNetX MNXR27664.
- 7-methyl-trans-oct-2-enoyl-ACP + proton + Nicotinamide adenine dinucleotide - reduced → 7-methyl-octanoyl-ACP + Nicotinamide adenine dinucleotide in the cytosol. 7-methyl-trans-oct-2-enoyl-ACPNAD+ oxidoreductase (A-specific) (EC 1.3.1.9), no gene assigned. MetaNetX MNXR27714.
- 7-methyl-octanoyl-ACP + proton + Malonyl-[acyl-carrier protein] → 9-methyl-3-oxo-decanoyl-ACP + acyl carrier protein + Carbon dioxide in the cytosol. 7-methyl-octanoyl-ACPmalonyl-[acyl-carrier-protein] C-acyltransferase (decarboxylating) (EC 2.3.1.41), encoded by CN48_RS05645 and CN48_RS05670. MetaNetX MNXR47563.
- 9-methyl-3-oxo-decanoyl-ACP + proton + Nicotinamide adenine dinucleotide phosphate - reduced ⇌ 9-methyl-3-hydroxy-decanoyl-ACP + Nicotinamide adenine dinucleotide phosphate in the cytosol. 9-methyl-3-oxo-decanoyl-ACPNADP+ oxidoreductase (EC 1.1.1.100), encoded by CN48_RS05665. MetaNetX MNXR27667.
- 9-methyl-3-hydroxy-decanoyl-ACP → 9-methyl-trans-dec-2-enoyl-ACP + Water in the cytosol. 9-methyl-3-hydroxy-decanoyl-ACP hydro-lyase (EC 4.2.1.59), no gene assigned. MetaNetX MNXR27668.
- 9-methyl-trans-dec-2-enoyl-ACP + proton + Nicotinamide adenine dinucleotide - reduced → 9-methyl-decanoyl-ACP + Nicotinamide adenine dinucleotide in the cytosol. 9-methyl-trans-dec-2-enoyl-ACPNAD+ oxidoreductase (A-specific) (EC 1.3.1.9), no gene assigned. MetaNetX MNXR27715.
- 9-methyl-decanoyl-ACP + proton + Malonyl-[acyl-carrier protein] → 11-methyl-3-oxo-dodecanoyl-ACP + acyl carrier protein + Carbon dioxide in the cytosol. 9-methyl-decanoyl-ACPmalonyl-[acyl-carrier-protein] C-acyltransferase (decarboxylating) (EC 2.3.1.41), encoded by CN48_RS05645 and CN48_RS05670. MetaNetX MNXR47564.
- 11-methyl-3-oxo-dodecanoyl-ACP + proton + Nicotinamide adenine dinucleotide phosphate - reduced ⇌ 11-methyl-3-hydroxy-dodecanoyl-ACP + Nicotinamide adenine dinucleotide phosphate in the cytosol. 11-methyl-3-oxo-dodecanoyl-ACPNADP+ oxidoreductase (EC 1.1.1.100), encoded by CN48_RS05665. MetaNetX MNXR27671.
- 11-methyl-3-hydroxy-dodecanoyl-ACP → 11-methyl-trans-dodec-2-enoyl-ACP + Water in the cytosol. 11-methyl-3-hydroxy-dodecanoyl-ACP hydro-lyase (EC 4.2.1.59), no gene assigned. MetaNetX MNXR27672.
- 11-methyl-trans-dodec-2-enoyl-ACP + proton + Nicotinamide adenine dinucleotide - reduced → 11-methyl-dodecanoyl-ACP + Nicotinamide adenine dinucleotide in the cytosol. 11-methyl-trans-dodec-2-enoyl-ACPNAD+ oxidoreductase (A-specific) (EC 1.3.1.9), no gene assigned. MetaNetX MNXR27716.
- 11-methyl-dodecanoyl-ACP + proton + Malonyl-[acyl-carrier protein] → 13-methyl-3-oxo-tetra-decanoyl-ACP + acyl carrier protein + Carbon dioxide in the cytosol. 11-methyl-dodecanoyl-ACPmalonyl-[acyl-carrier-protein] C-acyltransferase (decarboxylating) (EC 2.3.1.41), encoded by CN48_RS05670 and CN48_RS05645. MetaNetX MNXR47565.
- 13-methyl-3-oxo-tetra-decanoyl-ACP + proton + Nicotinamide adenine dinucleotide phosphate - reduced ⇌ 13-methyl-3-hydroxy-tetra-decanoyl-ACP + Nicotinamide adenine dinucleotide phosphate in the cytosol. 13-methyl-3-oxo-tetra-decanoyl-ACPNADP+ oxidoreductase (EC 1.1.1.100), encoded by CN48_RS05665. MetaNetX MNXR27675.
- 13-methyl-3-hydroxy-tetra-decanoyl-ACP → 13-methyl-trans-tetra-dec-2-enoyl-ACP + Water in the cytosol. 13-methyl-3-hydroxy-tetra-decanoyl-ACP hydro-lyase (EC 4.2.1.59), no gene assigned. MetaNetX MNXR27676.
- 13-methyl-trans-tetra-dec-2-enoyl-ACP + proton + Nicotinamide adenine dinucleotide - reduced → 13-methyl-tetra-decanoyl-ACP + Nicotinamide adenine dinucleotide in the cytosol. 13-methyl-trans-tetra-dec-2-enoyl-ACPNAD+ oxidoreductase (A-specific) (EC 1.3.1.9), no gene assigned. MetaNetX MNXR27717.
- 13-methyl-tetra-decanoyl-ACP + proton + Malonyl-[acyl-carrier protein] → 15-methyl-3-oxo-hexa-decanoyl-ACP + acyl carrier protein + Carbon dioxide in the cytosol. 13-methyl-tetra-decanoyl-ACPmalonyl-[acyl-carrier-protein] C-acyltransferase (decarboxylating) (EC 2.3.1.41), encoded by CN48_RS05645 and CN48_RS05670. MetaNetX MNXR47566.
- 15-methyl-3-oxo-hexa-decanoyl-ACP + proton + Nicotinamide adenine dinucleotide phosphate - reduced ⇌ 15-methyl-3-hydroxy-hexa-decanoyl-ACP + Nicotinamide adenine dinucleotide phosphate in the cytosol. 15-methyl-3-oxo-hexa-decanoyl-ACPNADP+ oxidoreductase (EC 1.1.1.100), encoded by CN48_RS05665. MetaNetX MNXR27679.
- 15-methyl-3-hydroxy-hexa-decanoyl-ACP → 15-methyl-trans-hexa-dec-2-enoyl-ACP + Water in the cytosol. 15-methyl-3-hydroxy-hexa-decanoyl-ACP hydro-lyase (EC 4.2.1.59), no gene assigned. MetaNetX MNXR27680.
- 15-methyl-trans-hexa-dec-2-enoyl-ACP + proton + Nicotinamide adenine dinucleotide - reduced → 15-methyl-hexa-decanoyl-ACP + Nicotinamide adenine dinucleotide in the cytosol. 15-methyl-trans-hexa-dec-2-enoyl-ACPNAD+ oxidoreductase (A-specific) (EC 1.3.1.9), no gene assigned. MetaNetX MNXR27718.
- 2-methylbutanoyl-ACP,2-methylbutyryl-ACP + proton + Malonyl-[acyl-carrier protein] → 4-methyl-3-oxo-hexanoyl-ACP + acyl carrier protein + Carbon dioxide in the cytosol. 4-methyl-3-oxo-hexanoyl-ACPmalonyl-[acyl-carrier-protein] C-acyltransferase (decarboxylating) (EC 2.3.1.41), encoded by CN48_RS05670 and CN48_RS05645. MetaNetX MNXR47554.
- 4-methyl-3-oxo-hexanoyl-ACP + proton + Nicotinamide adenine dinucleotide phosphate - reduced ⇌ 4-methyl-3-hydroxy-hexanoyl-ACP + Nicotinamide adenine dinucleotide phosphate in the cytosol. 4-methyl-3-oxo-hexanoyl-ACPNADP+ oxidoreductase (EC 1.1.1.100), encoded by CN48_RS05665. MetaNetX MNXR27634.
- 4-methyl-3-hydroxy-hexanoyl-ACP → 4-methyl-trans-hex-2-enoyl-ACP + Water in the cytosol. 4-methyl-3-hydroxy-hexanoyl-ACP hydro-lyase (EC 4.2.1.59), no gene assigned. MetaNetX MNXR27635.
- 4-methyl-trans-hex-2-enoyl-ACP + proton + Nicotinamide adenine dinucleotide - reduced → 4-methyl-hexanoyl-ACP + Nicotinamide adenine dinucleotide in the cytosol. 4-methyl-trans-hex-2-enoyl-ACPNAD+ oxidoreductase (A-specific) (EC 1.3.1.9), no gene assigned. MetaNetX MNXR27707.
- 4-methyl-hexanoyl-ACP + proton + Malonyl-[acyl-carrier protein] → 6-methyl-3-oxo-octanoyl-ACP + acyl carrier protein + Carbon dioxide in the cytosol. 4-methyl-hexanoyl-ACPmalonyl-[acyl-carrier-protein] C-acyltransferase (decarboxylating) (EC 2.3.1.41), encoded by CN48_RS05645 and CN48_RS05670. MetaNetX MNXR47555.
- 6-methyl-3-oxo-octanoyl-ACP + proton + Nicotinamide adenine dinucleotide phosphate - reduced ⇌ 6-methyl-3-hydroxy-octanoyl-ACP + Nicotinamide adenine dinucleotide phosphate in the cytosol. 6-methyl-3-oxo-octanoyl-ACPNADP+ oxidoreductase (EC 1.1.1.100), encoded by CN48_RS05665. MetaNetX MNXR27638.
- 6-methyl-3-hydroxy-octanoyl-ACP → 6-methyl-trans-oct-2-enoyl-ACP + Water in the cytosol. 6-methyl-3-hydroxy-octanoyl-ACP hydro-lyase (EC 4.2.1.59), no gene assigned. MetaNetX MNXR27639.
- 6-methyl-trans-oct-2-enoyl-ACP + proton + Nicotinamide adenine dinucleotide - reduced → 6-methyl-octanoyl-ACP + Nicotinamide adenine dinucleotide in the cytosol. 6-methyl-trans-oct-2-enoyl-ACPNAD+ oxidoreductase (A-specific) (EC 1.3.1.9), no gene assigned. MetaNetX MNXR27708.
- 6-methyl-octanoyl-ACP + proton + Malonyl-[acyl-carrier protein] → 8-methyl-3-oxo-decanoyl-ACP + acyl carrier protein + Carbon dioxide in the cytosol. 6-methyl-octanoyl-ACPmalonyl-[acyl-carrier-protein] C-acyltransferase (decarboxylating) (EC 2.3.1.41), encoded by CN48_RS05670 and CN48_RS05645. MetaNetX MNXR47556.
- 8-methyl-3-oxo-decanoyl-ACP + proton + Nicotinamide adenine dinucleotide phosphate - reduced ⇌ 8-methyl-3-hydroxy-decanoyl-ACP + Nicotinamide adenine dinucleotide phosphate in the cytosol. 8-methyl-3-oxo-decanoyl-ACPNADP+ oxidoreductase (EC 1.1.1.100), encoded by CN48_RS05665. MetaNetX MNXR27642.
- 8-methyl-3-hydroxy-decanoyl-ACP → 8-methyl-trans-dec-2-enoyl-ACP + Water in the cytosol. 8-methyl-3-hydroxy-decanoyl-ACP hydro-lyase (EC 4.2.1.59), no gene assigned. MetaNetX MNXR27643.
- 8-methyl-trans-dec-2-enoyl-ACP + proton + Nicotinamide adenine dinucleotide - reduced → 8-methyl-decanoyl-ACP + Nicotinamide adenine dinucleotide in the cytosol. 8-methyl-trans-dec-2-enoyl-ACPNAD+ oxidoreductase (A-specific) (EC 1.3.1.9), no gene assigned. MetaNetX MNXR27709.
- 8-methyl-decanoyl-ACP + proton + Malonyl-[acyl-carrier protein] → 10-methyl-3-oxo-dodecanoyl-ACP + acyl carrier protein + Carbon dioxide in the cytosol. 8-methyl-decanoyl-ACPmalonyl-[acyl-carrier-protein] C-acyltransferase (decarboxylating) (EC 2.3.1.41), encoded by CN48_RS05670 and CN48_RS05645. MetaNetX MNXR47557.
- 10-methyl-3-oxo-dodecanoyl-ACP + proton + Nicotinamide adenine dinucleotide phosphate - reduced ⇌ 10-methyl-3-hydroxy-dodecanoyl-ACP + Nicotinamide adenine dinucleotide phosphate in the cytosol. 10-methyl-3-oxo-dodecanoyl-ACPNADP+ oxidoreductase (EC 1.1.1.100), encoded by CN48_RS05665. MetaNetX MNXR27646.
- 10-methyl-3-hydroxy-dodecanoyl-ACP → 10-methyl-trans-dodec-2-enoyl-ACP + Water in the cytosol. 10-methyl-3-hydroxy-dodecanoyl-ACP hydro-lyase (EC 4.2.1.59), no gene assigned. MetaNetX MNXR27647.
- 10-methyl-trans-dodec-2-enoyl-ACP + proton + Nicotinamide adenine dinucleotide - reduced → 10-methyl-dodecanoyl-ACP + Nicotinamide adenine dinucleotide in the cytosol. 10-methyl-trans-dodec-2-enoyl-ACPNAD+ oxidoreductase (A-specific) (EC 1.3.1.9), no gene assigned. MetaNetX MNXR27710.
- 10-methyl-dodecanoyl-ACP + proton + Malonyl-[acyl-carrier protein] → 12-methyl-3-oxo-tetra-decanoyl-ACP + acyl carrier protein + Carbon dioxide in the cytosol. 10-methyl-dodecanoyl-ACPmalonyl-[acyl-carrier-protein] C-acyltransferase (decarboxylating) (EC 2.3.1.41), encoded by CN48_RS05670 and CN48_RS05645. MetaNetX MNXR47558.
- 12-methyl-3-oxo-tetra-decanoyl-ACP + proton + Nicotinamide adenine dinucleotide phosphate - reduced ⇌ 12-methyl-3-hydroxy-tetra-decanoyl-ACP + Nicotinamide adenine dinucleotide phosphate in the cytosol. 12-methyl-3-oxo-tetra-decanoyl-ACPNADP+ oxidoreductase (EC 1.1.1.100), encoded by CN48_RS05665. MetaNetX MNXR27650.
- 12-methyl-3-hydroxy-tetra-decanoyl-ACP → 12-methyl-trans-tetra-dec-2-enoyl-ACP + Water in the cytosol. 12-methyl-3-hydroxy-tetra-decanoyl-ACP hydro-lyase (EC 4.2.1.59), no gene assigned. MetaNetX MNXR27651.
- 12-methyl-trans-tetra-dec-2-enoyl-ACP + proton + Nicotinamide adenine dinucleotide - reduced → 12-methyl-tetra-decanoyl-ACP + Nicotinamide adenine dinucleotide in the cytosol. 12-methyl-trans-tetra-dec-2-enoyl-ACPNAD+ oxidoreductase (A-specific) (EC 1.3.1.9), no gene assigned. MetaNetX MNXR27711.
- 12-methyl-tetra-decanoyl-ACP + proton + Malonyl-[acyl-carrier protein] → 14-methyl-3-oxo-hexa-decanoyl-ACP + acyl carrier protein + Carbon dioxide in the cytosol. 12-methyl-tetra-decanoyl-ACPmalonyl-[acyl-carrier-protein] C-acyltransferase (decarboxylating) (EC 2.3.1.41), encoded by CN48_RS05670 and CN48_RS05645. MetaNetX MNXR47559.
- 14-methyl-3-oxo-hexa-decanoyl-ACP + proton + Nicotinamide adenine dinucleotide phosphate - reduced ⇌ 14-methyl-3-hydroxy-hexa-decanoyl-ACP + Nicotinamide adenine dinucleotide phosphate in the cytosol. 14-methyl-3-oxo-hexa-decanoyl-ACPNADP+ oxidoreductase (EC 1.1.1.100), encoded by CN48_RS05665. MetaNetX MNXR27654.
- 14-methyl-3-hydroxy-hexa-decanoyl-ACP → 14-methyl-trans-hexa-dec-2-enoyl-ACP + Water in the cytosol. 14-methyl-3-hydroxy-hexa-decanoyl-ACP hydro-lyase (EC 4.2.1.59), no gene assigned. MetaNetX MNXR27655.
- 14-methyl-trans-hexa-dec-2-enoyl-ACP + proton + Nicotinamide adenine dinucleotide - reduced → 14-methyl-hexa-decanoyl-ACP + Nicotinamide adenine dinucleotide in the cytosol. 14-methyl-trans-hexa-dec-2-enoyl-ACPNAD+ oxidoreductase (A-specific) (EC 1.3.1.9), no gene assigned. MetaNetX MNXR27712.
- 4-methyl-pentanoyl-ACP + proton + Malonyl-[acyl-carrier protein] → 6-methyl-3-oxo-heptanoyl-ACP + acyl carrier protein + Carbon dioxide in the cytosol. 4-methyl-pentanoyl-ACPmalonyl-[acyl-carrier-protein] C-acyltransferase (decarboxylating) (EC 2.3.1.41), encoded by CN48_RS05645 and CN48_RS05670. MetaNetX MNXR47569.
- 6-methyl-3-oxo-heptanoyl-ACP + proton + Nicotinamide adenine dinucleotide phosphate - reduced ⇌ 6-methyl-3-hydroxy-heptanoyl-ACP + Nicotinamide adenine dinucleotide phosphate in the cytosol. 6-methyl-3-oxo-heptanoyl-ACPNADP+ oxidoreductase (EC 1.1.1.100), encoded by CN48_RS05665. MetaNetX MNXR27688.
- 6-methyl-heptanoyl-ACP + proton + Malonyl-[acyl-carrier protein] → 8-methyl-3-oxo-nonanoyl-ACP + acyl carrier protein + Carbon dioxide in the cytosol. 6-methyl-heptanoyl-ACPmalonyl-[acyl-carrier-protein] C-acyltransferase (decarboxylating) (EC 2.3.1.41), encoded by CN48_RS05670 and CN48_RS05645. MetaNetX MNXR47570.
- 8-methyl-3-oxo-nonanoyl-ACP + proton + Nicotinamide adenine dinucleotide phosphate - reduced ⇌ 8-methyl-3-hydroxy-nonanoyl-ACP + Nicotinamide adenine dinucleotide phosphate in the cytosol. 8-methyl-3-oxo-nonanoyl-ACPNADP+ oxidoreductase (EC 1.1.1.100), encoded by CN48_RS05665. MetaNetX MNXR27692.
- 8-methyl-nonanoyl-ACP + proton + Malonyl-[acyl-carrier protein] → 10-methyl-3-oxo-undecanoyl-ACP + acyl carrier protein + Carbon dioxide in the cytosol. 8-methyl-nonanoyl-ACPmalonyl-[acyl-carrier-protein] C-acyltransferase (decarboxylating) (EC 2.3.1.41), encoded by CN48_RS05670 and CN48_RS05645. MetaNetX MNXR47571.
- 10-methyl-3-oxo-undecanoyl-ACP + proton + Nicotinamide adenine dinucleotide phosphate - reduced ⇌ 10-methyl-3-hydroxy-undecanoyl-ACP + Nicotinamide adenine dinucleotide phosphate in the cytosol. 10-methyl-3-oxo-undecanoyl-ACPNADP+ oxidoreductase (EC 1.1.1.100), encoded by CN48_RS05665. MetaNetX MNXR27696.
- Acetyl-ACP + proton + Malonyl-[acyl-carrier protein] → acyl carrier protein + Acetoacetyl-ACP + Carbon dioxide in the cytosol. beta-ketoacyl-ACP synthase (EC 2.3.1.41), encoded by CN48_RS05645 and CN48_RS05670. MetaNetX MNXR83172.
- Acetoacetyl-ACP + proton + Nicotinamide adenine dinucleotide phosphate - reduced ⇌ (3R)-3-Hydroxyacyl-[acyl-carrier protein] + Nicotinamide adenine dinucleotide phosphate in the cytosol. 3-oxoacyl-[acyl-carrier-protein] reductase (n-C4:0) (EC 1.1.1.100), encoded by CN48_RS05665. MetaNetX MNXR74285.
- (3R)-3-Hydroxyacyl-[acyl-carrier protein] → But-2-enoyl-[acyl-carrier protein] + Water in the cytosol. 3-hydroxyacyl-[acyl-carrier-protein] dehydratase (n-C4:0) (EC 4.2.1.59), no gene assigned. MetaNetX MNXR71008.
- But-2-enoyl-[acyl-carrier protein] + proton + Nicotinamide adenine dinucleotide - reduced → Butyryl-ACP (n-C4:0ACP) + Nicotinamide adenine dinucleotide in the cytosol. enoyl-[acyl-carrier-protein] reductase (NADH) (n-C4:0) (EC 1.3.1.9), no gene assigned.
- Butyryl-ACP (n-C4:0ACP) + proton + Malonyl-[acyl-carrier protein] → 3-Oxohexanoyl-[acyl-carrier protein] + acyl carrier protein + Carbon dioxide in the cytosol. 3-oxoacyl-[acyl-carrier-protein] synthase (n-C6:0) (EC 2.3.1.41), encoded by CN48_RS05670 and CN48_RS05645. MetaNetX MNXR81385.
- 3-Oxohexanoyl-[acyl-carrier protein] + proton + Nicotinamide adenine dinucleotide phosphate - reduced ⇌ (R)-3-Hydroxyhexanoyl-[acyl-carrier protein] + Nicotinamide adenine dinucleotide phosphate in the cytosol. 3-oxoacyl-[acyl-carrier-protein] reductase (n-C6:0) (EC 1.1.1.100), encoded by CN48_RS05665. MetaNetX MNXR68190.
- (R)-3-Hydroxyhexanoyl-[acyl-carrier protein] → Water + trans-Hex-2-enoyl-[acyl-carrier protein] in the cytosol. 3-hydroxyacyl-[acyl-carrier-protein] dehydratase (n-C6:0) (EC 4.2.1.59), no gene assigned. MetaNetX MNXR68177.
- proton + Nicotinamide adenine dinucleotide - reduced + trans-Hex-2-enoyl-[acyl-carrier protein] → Hexanoyl-ACP (n-C6:0ACP) + Nicotinamide adenine dinucleotide in the cytosol. enoyl-[acyl-carrier-protein] reductase (NADH) (n-C6:0) (EC 1.3.1.9), no gene assigned. MetaNetX MNXR68780.
- proton + Hexanoyl-ACP (n-C6:0ACP) + Malonyl-[acyl-carrier protein] → 3-Oxooctanoyl-[acyl-carrier protein] + acyl carrier protein + Carbon dioxide in the cytosol. 3-oxoacyl-[acyl-carrier-protein] synthase (n-C8:0) (EC 2.3.1.41), encoded by CN48_RS05670 and CN48_RS05645. MetaNetX MNXR81386.
- 3-Oxooctanoyl-[acyl-carrier protein] + proton + Nicotinamide adenine dinucleotide phosphate - reduced ⇌ (R)-3-Hydroxyoctanoyl-[acyl-carrier protein] + Nicotinamide adenine dinucleotide phosphate in the cytosol. 3-oxoacyl-[acyl-carrier-protein] reductase (n-C8:0) (EC 1.1.1.100), encoded by CN48_RS05665. MetaNetX MNXR68191.
- (R)-3-Hydroxyoctanoyl-[acyl-carrier protein] → Water + trans-Oct-2-enoyl-[acyl-carrier protein] in the cytosol. 3-hydroxyacyl-[acyl-carrier-protein] dehydratase (n-C8:0) (EC 4.2.1.59), no gene assigned. MetaNetX MNXR68178.
- proton + Nicotinamide adenine dinucleotide - reduced + trans-Oct-2-enoyl-[acyl-carrier protein] → Nicotinamide adenine dinucleotide + Octanoyl-ACP (n-C8:0ACP) in the cytosol. enoyl-[acyl-carrier-protein] reductase (NADH) (n-C8:0) (EC 1.3.1.9), no gene assigned. MetaNetX MNXR68782.
- proton + Malonyl-[acyl-carrier protein] + Octanoyl-ACP (n-C8:0ACP) → 3-Oxodecanoyl-[acyl-carrier protein] + acyl carrier protein + Carbon dioxide in the cytosol. 3-oxoacyl-[acyl-carrier-protein] synthase (n-C10:0) (EC 2.3.1.41), encoded by CN48_RS05645 and CN48_RS05670. MetaNetX MNXR81380.
- 3-Oxodecanoyl-[acyl-carrier protein] + proton + Nicotinamide adenine dinucleotide phosphate - reduced ⇌ (R)-3-Hydroxydecanoyl-[acyl-carrier protein] + Nicotinamide adenine dinucleotide phosphate in the cytosol. 3-oxoacyl-[acyl-carrier-protein] reductase (n-C10:0) (EC 1.1.1.100), encoded by CN48_RS05665. MetaNetX MNXR68183.
- (R)-3-Hydroxydecanoyl-[acyl-carrier protein] → Water + trans-Dec-2-enoyl-[acyl-carrier protein] in the cytosol. 3-hydroxyacyl-[acyl-carrier-protein] dehydratase (n-C10:0) (EC 4.2.1.59), no gene assigned. MetaNetX MNXR68167.
- proton + Nicotinamide adenine dinucleotide - reduced + trans-Dec-2-enoyl-[acyl-carrier protein] → Decanoyl-ACP (n-C10:0ACP) + Nicotinamide adenine dinucleotide in the cytosol. enoyl-[acyl-carrier-protein] reductase (NADH) (n-C10:0) (EC 1.3.1.9), no gene assigned. MetaNetX MNXR68768.
- Decanoyl-ACP (n-C10:0ACP) + proton + Malonyl-[acyl-carrier protein] → 3-Oxododecanoyl-[acyl-carrier protein] + acyl carrier protein + Carbon dioxide in the cytosol. 3-oxoacyl-[acyl-carrier-protein] synthase (n-C12:0) (EC 2.3.1.41), encoded by CN48_RS05645 and CN48_RS05670. MetaNetX MNXR81381.
- 3-Oxododecanoyl-[acyl-carrier protein] + proton + Nicotinamide adenine dinucleotide phosphate - reduced ⇌ (R)-3-Hydroxydodecanoyl-[acyl-carrier protein] + Nicotinamide adenine dinucleotide phosphate in the cytosol. 3-oxoacyl-[acyl-carrier-protein] reductase (n-C12:0) (EC 1.1.1.100), encoded by CN48_RS05665. MetaNetX MNXR68184.
- (R)-3-Hydroxydodecanoyl-[acyl-carrier protein] → Water + trans-Dodec-2-enoyl-[acyl-carrier protein] in the cytosol. 3-hydroxyacyl-[acyl-carrier-protein] dehydratase (n-C12:0) (EC 4.2.1.59), no gene assigned. MetaNetX MNXR68168.
- proton + Nicotinamide adenine dinucleotide - reduced + trans-Dodec-2-enoyl-[acyl-carrier protein] → Dodecanoyl-ACP (n-C12:0ACP) + Nicotinamide adenine dinucleotide in the cytosol. enoyl-[acyl-carrier-protein] reductase (NADH) (n-C12:0) (EC 1.3.1.9), no gene assigned. MetaNetX MNXR68770.
- Dodecanoyl-ACP (n-C12:0ACP) + proton + Malonyl-[acyl-carrier protein] → 3-Oxotetradecanoyl-[acyl-carrier protein] + acyl carrier protein + Carbon dioxide in the cytosol. 3-oxoacyl-[acyl-carrier-protein] synthase (n-C14:0) (EC 2.3.1.41), encoded by CN48_RS05670 and CN48_RS05645. MetaNetX MNXR81382.
- 3-Oxotetradecanoyl-[acyl-carrier protein] + proton + Nicotinamide adenine dinucleotide phosphate - reduced ⇌ (R)-3-Hydroxytetradecanoyl-[acyl-carrier protein] + Nicotinamide adenine dinucleotide phosphate in the cytosol. 3-oxoacyl-[acyl-carrier-protein] reductase (n-C14:0) (EC 1.1.1.100), encoded by CN48_RS05665. MetaNetX MNXR68185.
- (R)-3-Hydroxytetradecanoyl-[acyl-carrier protein] → Water + trans-Tetradec-2-enoyl-[acyl-carrier protein] in the cytosol. 3-hydroxyacyl-[acyl-carrier-protein] dehydratase (n-C14:0) (EC 4.2.1.59), no gene assigned. MetaNetX MNXR68170.
- proton + Nicotinamide adenine dinucleotide - reduced + trans-Tetradec-2-enoyl-[acyl-carrier protein] → Myristoyl-ACP (n-C14:0ACP) + Nicotinamide adenine dinucleotide in the cytosol. enoyl-[acyl-carrier-protein] reductase (NADH) (n-C14:0) (EC 1.3.1.9), no gene assigned. MetaNetX MNXR68773.
- proton + Malonyl-[acyl-carrier protein] + Myristoyl-ACP (n-C14:0ACP) → 3-Oxohexadecanoyl-[acyl-carrier protein] + acyl carrier protein + Carbon dioxide in the cytosol. 3-oxoacyl-[acyl-carrier-protein] synthase (n-C16:0) (EC 2.3.1.41), encoded by CN48_RS05645 and CN48_RS05670. MetaNetX MNXR81383.
- 3-Oxohexadecanoyl-[acyl-carrier protein] + proton + Nicotinamide adenine dinucleotide phosphate - reduced ⇌ R-3-hydroxypalmitoyl-[acyl-carrier protein] + Nicotinamide adenine dinucleotide phosphate in the cytosol. 3-oxoacyl-[acyl-carrier-protein] reductase (n-C16:0) (EC 1.1.1.100), encoded by CN48_RS05665. MetaNetX MNXR68186.
- R-3-hydroxypalmitoyl-[acyl-carrier protein] → Water + trans-Hexadec-2-enoyl-[acyl-carrier protein] in the cytosol. 3-hydroxyacyl-[acyl-carrier-protein] dehydratase (n-C16:0) (EC 4.2.1.59), no gene assigned. MetaNetX MNXR68172.
- proton + Nicotinamide adenine dinucleotide - reduced + trans-Hexadec-2-enoyl-[acyl-carrier protein] → Nicotinamide adenine dinucleotide + Palmitoyl-ACP (n-C16:0ACP) in the cytosol. enoyl-[acyl-carrier-protein] reductase (NADH) (n-C16:0) (EC 1.3.1.9), no gene assigned. MetaNetX MNXR74372.
- proton + Malonyl-[acyl-carrier protein] + Palmitoyl-ACP (n-C16:0ACP) → 3-Oxooctadecanoyl-[acyl-carrier protein] + acyl carrier protein + Carbon dioxide in the cytosol. 3-oxoacyl-[acyl-carrier-protein] synthase (n-C18:0) (EC 2.3.1.41), encoded by CN48_RS05670 and CN48_RS05645. MetaNetX MNXR79893.
- 3-Oxooctadecanoyl-[acyl-carrier protein] + proton + Nicotinamide adenine dinucleotide phosphate - reduced ⇌ (R)-3-Hydroxyoctadecanoyl-[acyl-carrier protein] + Nicotinamide adenine dinucleotide phosphate in the cytosol. 3-oxoacyl-[acyl-carrier-protein] reductase (n-C18:0) (EC 1.1.1.100), encoded by CN48_RS05665. MetaNetX MNXR27735.
- (R)-3-Hydroxyoctadecanoyl-[acyl-carrier protein] → Water + trans-octadec-2-enoyl-[acyl-carrier protein] in the cytosol. 3-hydroxyacyl-[acyl-carrier-protein] dehydratase (n-C18:0) (EC 4.2.1.59), no gene assigned. MetaNetX MNXR27736.
- proton + Nicotinamide adenine dinucleotide - reduced + trans-octadec-2-enoyl-[acyl-carrier protein] → Nicotinamide adenine dinucleotide + Octadecanoyl-ACP (n-C18:0ACP) in the cytosol. enoyl-[acyl-carrier-protein] reductase (NADH) (n-C18:0) (EC 1.3.1.9), no gene assigned. MetaNetX MNXR27738.

Subsystem: Fatty acid synthesis